Exchange and demand reactions in Escherichia coli (genome 562.29027)
Subsystem of BiGGr 562_29027, a genome-scale metabolic model of Escherichia coli (genome 562.29027). It holds 337 reactions.

Boundary reactions, extracellular space, both ways: hydrogenphosphate; carbon dioxide; iron(3+); hydron; manganese(2+); iron(2+); D-glucopyranose; zinc(2+); magnesium(2+); cob(I)alamin(1-); calcium(2+); nickel(2+); copper(2+); selenate; cobalt(2+); water; molybdate; sulfate; ammonium; potassium(1+); sodium(1+); chloride; dioxygen; tungstate; selenite(2-).
Boundary reactions, extracellular space, leaves the system: L-methionine; L-methionine (S)-S-oxide; N-acetyl-D-glucosamine; cellobiose; (R)-carnitine; hypoxanthine; L-isoleucine zwitterion; choline; (S)-lactate; L-leucine zwitterion; D-gluconate; nitrate; L-ornithinium(1+); L-glutamine; L-proline; glycerol; D-mannopyranose; adenine; gamma-aminobutyric acid; acetate; 2-oxoglutarate(2-); L-alanine; L-argininium(1+); L-aspartate(1-); pyruvate; succinate(2-); thymidine; D-ribofuranose; L-tyrosine; cytidine; 2'-deoxycytidine; fumarate(2-); D-glucitol; L-glutamate(1-); guanine; biotinate; 1,4-butanediammonium; spermidine(3+); thymine; xanthosine; 1-(5-hydroxy-2-oxo-2,3-dihydroimidazol-4-yl)urea; uracil; L-valine zwitterion; 7H-xanthine; 2'-deoxyguanosine; aldehydo-L-arabinose; beta-D-fructofuranose; alpha-D-galactose; D-xylopyranose; 2'-deoxyuridine; formate; glycine; dihydrogen; L-lysinium(1+); L-serine; thiamine(1+); L-tryptophan zwitterion; 2'-deoxyinosine; FMN; glutathione disulfide(2-); trimethylamine N-oxide; acetaldehyde; melibiose; sucrose; alpha,alpha-trehalose; palmitoleate; (R)-lactate; myristoleate; hydrogen sulfide; glutathionate(1-); meso-2,6-diaminopimelic acid dizwitterion; N-acetyl-beta-neuraminate; adenosine 5'-monophosphate(2-); dihydroxyacetone; alpha-L-fucose; D-Methionine; L-tartrate(2-); taurine; Maltopentaose; D-glyceraldehyde; D-glucopyranuronate; NMN(-); carbamimidic acid; beta-D-fructofuranose 6-phosphate(2-); L-rhamnopyranose; tetradecanoate; glycolate; D-glucopyranose 6-phosphate(2-); 2-dehydro-3-deoxy-D-gluconate; S-methyl-L-methionine; galactarate(2-); L-idonate; 3H-indole; trans-3-coumarate; acetoacetate; N-acetyl-D-mannosamine; aldehydo-D-galacturonate; adenosine; inosine; sn-glycerol 3-phosphate(2-); butyrate; lactose; octadecanoate; nicotinate; 2'-deoxyadenosine; D-serine; alpha-D-glucosamine 6-phosphate(1-); cadaverine(2+); oleate; cyanate; D-galactonate; glycine betaine; sulfite; L-ascorbic acid; beta-alanine; agmatinium(2+); myo-inositol hexakisphosphate(12-); hydrogenphosphite; hexanoate; L-lyxopyranose; N-Acetylmuramate; decanoate; aldehydo-D-allose; octanoate; 4-(trimethylammonio)butanoate; L-xylulose; GDP(3-); GTP(4-); trimethylammonium; D-fructofuranuronate; Maltotriose; cobinamide; Aerobactin; Coprogen; methane; cobamamide; propionate; nitric oxide; Flavin adenine dinucleotide oxidized; methanol; Fe(III)dicitrate; Fe(III)hydroxamate; Ferrichrome; Fe-enterobactin; Generic ferrioxamine-Fe-III; 3'-AMP(2-); guanosine 3'-monophosphate(2-); 3'-UMP(2-); D-glycerate; (enterobacterial common antigen)x4 core oligosaccharide lipid A.
Boundary reactions, extracellular space, leaves the system: (R)-malate(2-); mercury(2+); ferroheme b(2-); methanesulfonate; 2',3'-cyclic AMP(1-); 2',3'-cyclic GMP(1-); 2',3'-cyclic UMP(1-); sulfonatoacetate; butane-1-sulfonate; ethanesulfonate; tyraminium; IMP(2-); Fe(III)hydoxamate, unloaded; 2,3-diaminopropionate; cadmium(2+); enterobactin; Ferrichrome minus Fe(III); L-cysteinylglycine zwitterion; N,N'-diacetylchitobiose; guanosine 5'-monophosphate(2-); hydrogen peroxide; uridine 5'-monophosphate(2-); pyridoxaminium(1+); fructosyllysine(1+); Phosphoethanolamine KDO(2)-lipid (A); Hepta-acylated core oligosaccharide lipid A (E. coli); ethanolaminium(1+); hexadecanoate; D-glucarate(2-); D-alanine; D-mannitol; maltose; (R)-pantothenate; L-asparagine; citrate(3-); (S)-malate(2-); nitrite; 2-ammonio-2-deoxy-D-glucopyranose; myo-inositol; L-phenylalanine zwitterion; L-threonine zwitterion; uridine; dodecanoate; D-ribofuranose 5-phosphate(2-); glycerol 2-phosphate(2-); Hepta-acylated KDO(2)-lipid (A); cytidine 5'-monophosphate(2-); Maltohexaose; cytosine; ethanol; glycerophosphatidylethanolamine; phenylacetaldehyde; L-histidine zwitterion; dimethyl sulfoxide; (S)-propane-1,2-diol; 3-phenylpropionate; N-acetyl-alpha-D-glucosamine 1-phosphate(2-); galactitol; 1-phosphonato-alpha-D-glucuronate(3-); O-phosphonato-L-threonine(2-); formaldehyde; pyridoxine; N-acetyl-alpha-D-galactosamine; sulfur dioxide; dimethyl sulfide; N-acetyl-alpha-D-galactosamine 1-phosphate(2-); hydrogen cyanide; O(4)-phosphonatotyrosine(2-); UDP-N-acetyl-alpha-D-glucosamine(2-); UDP-N-acetyl-alpha-D-galactosamine(2-); UDP-alpha-D-glucose(2-); UDP-alpha-D-galactose(2-); UDP-alpha-D-glucuronate(3-); 1,4-alpha-D-glucan; O-phosphonato-L-serine(2-); 5'-xanthylate(2-); 2'-deoxyadenosine 5'-monophosphate(2-); 2'-deoxyinosine 5'-phosphate(2-); isethionate; arsenite(3-); thiocyanate; Ferric 2,3-dihydroxybenzoylserine; Ferroxamine minus Fe(3); choline alfoscerate; sn-glycero-3-phosphoglycerol(1-); 1-(sn-glycero-3-O-phosphonato)-1D-myo-inositol; sn-glycero-3-phosphoserine(1-); 2-phenylethanaminium; 3,4-dihydroxyphenylacetaldehyde; L-cysteine zwitterion; guanosine; orotate; 2-(alpha-D-mannosyl)-D-glycerate; L-methionine (R)-S-oxide; 2'-deoxyguanosine 5'-monophosphate(2-); (4-hydroxyphenyl)acetaldehyde; 3-(3-hydroxyphenyl)propanoate; alpha-D-mannose 6-phosphate(2-); Thiosulfate; dinitrogen oxide; Maltotetraose; D-alanyl-D-alanine zwitterion; dTMP(2-); (R)-lipoic acid; pyridoxal; D-glucopyranose 1-phosphate(2-); L-prolinylglycine zwitterion; beta-D-galactose; dUMP(2-); (R)-propane-1,2-diol; superoxide; alpha-D-galactose 1-phosphate(2-); 2'-deoxycytosine 5'-monophosphate(2-); 2',3'-cyclic CMP(1-); 3'-CMP(2-); 7H-purine-2,6,8-triol; shikimate; Coprogen unloaded (no Fe(III)); silver(1+); D-cysteine zwitterion; O-acetyl-L-serine; copper(1+); aerobactinate(3-); dopaminium(1+); D-tartrate(2-); L-galactonate; L-homoserine; (S)-carnitine; L-alanine-D-glutamate-meso-2,6-diaminoheptanedioate-D-alanine; 5-dehydro-D-gluconate; L-alanine-D-glutamate-meso-2,6-diaminoheptanedioate; psicosyllysine(1+); N-Acetyl-D-glucosamine(anhydrous)N-Acetylmuramic acid; propanal; L-alanyl-D-glutamate(1-); S-methyl-5-thio-D-ribofuranose; L-alanyl-L-glutamate(1-); tetracycline zwitterion; minocycline zwitterion; hydroquinone O-beta-D-glucopyranoside; D-xylonate; (2R,4S)-2-methyltetrahydrofuran-2,3,3,4-tetrol; doxorubicin; 3-sulfopropanediol(1-); caesium(1+); Fusidic acid; methylphosphonate(1-); chloramphenicol; novobiocin; 2-deoxy-D-glucopyranose.
Boundary reactions, extracellular space, leaves the system: 6-sulfo-alpha-D-quinovose(1-); N-(4-aminobenzoyl)-L-glutamate; rifampicin; 1-O-methyl-Beta-D-glucuronate; (-)-quinic acid; 3-hydroxypropionate.
Boundary reactions, cytosol, leaves the system: S-adenosyl-4-methylthio-2-oxobutanoate; 5-deoxy-D-ribose; oxamate; ammonioacetaldehyde; p-cresol; (2R,4S)-2-methyltetrahydrofuran-2,3,3,4-tetrol.